Pathway: Pentose and glucuronate interconversions - Chitinophaga sp. 180180018-2
KEGG pathway chii00040
Organism: Chitinophaga sp. 180180018-2 (Prokaryotes > Bacteria > Bacteroidota > Chitinophaga)
Genes are placed on KEGG's reference pathway by orthology. The organism may not use every step.
Only part of this genome's gene assignments is listed here.
Class: Metabolism > Carbohydrate metabolism

Reactions
D-Xylulose <=> D-Xylulose 5-phosphate. ATP + D-Xylulose <=> ADP + D-Xylulose 5-phosphate (R01639, EC 2.7.1.17). Catalysed by xylulokinase: UNH65_24275.
D-Glucuronate <=> D-Fructuronate (R01482, EC 5.3.1.12). Catalysed by glucuronate isomerase: UNH65_01795.
D-Galacturonate <=> D-Tagaturonate (R01983, EC 5.3.1.12). Catalysed by glucuronate isomerase: UNH65_01795.
